One subsystem of output_orthofinder_from_CFT073 (PaulineGHG/aucomana), a genome-scale metabolic model of an organism or community that the file does not name: 3 reactions and 3 genes.

1. MTA/SAH nucleosidase
   S-adenosyl-L-homocysteine + H2O → S-ribosyl-L-homocysteine + adenine  (cytosol)
   Genes: UTI89_C0175

2. 5-methyltetrahydropteroyltriglutamate-- homocysteine methyltransferase
   5-methyltetrahydropteroyl tri-L-glutamate + L-homocysteine → tetrahydropteroyl tri-L-glutamate + L-methionine  (cytosol)
   Genes: UTI89_C4393

3. S-adenosylmethionine synthetase
   ATP + H2O + L-methionine → S-adenosyl-L-methionine + phosphate + diphosphate  (cytosol)
   Genes: UTI89_C3331

Genes: UTI89_C0175, UTI89_C4393, UTI89_C3331

Subsystem: S-adenosyl-L-methionine salvage I